Heme synthesis in Lactobacillus paracasei CRF28
Subsystem of AGORA2 Lactobacillus paracasei CRF28, a genome-scale metabolic model of Lactobacillus paracasei CRF28, version 2.01. It holds 6 reactions and 1 gene.
Reactions are grouped by the subsystem they have in other AGORA2 strains.

1. Ferrochelatase, Cytosol
   Fe2+ + Protoporphyrin → 2 H+ + Protoheme  (cytoplasm)
   Genes: LCACRF28_RS04455
   MetaNetX MNXR70157

2. glutamate-1-semialdehyde aminotransferase, EC 5.4.3.8
   L-Glutamate 1-semialdehyde ⇌ 5-Amino-4-oxopentanoate  (cytoplasm)
   MetaNetX MNXR2422

3. Porphobilinogen Synthase, EC 4.2.1.24
   2 5-Amino-4-oxopentanoate → 2 H2O + H+ + Porphobilinogen  (cytoplasm)
   Rhea 24067; KEGG R00036; MetaNetX MNXR103095

4. Hydroxymethylbilane Synthase, EC 2.5.1.61, 4.3.1.8
   H2O + 4 Porphobilinogen → Hydroxymethylbilane + 4 Ammonium  (cytoplasm)
   Rhea 13188; KEGG R00084; MetaNetX MNXR100658

5. Uroporphyrinogen-Iii Synthase, EC 4.2.1.75
   Hydroxymethylbilane → H2O + Uroporphyrinogen III  (cytoplasm)
   KEGG R03165; MetaNetX MNXR105139

6. Uroporphyrinogen Decarboxylase (Uroporphyrinogen Iii), EC 4.1.1.37
   4 H+ + Uroporphyrinogen III → 4 CO2 + Coproporphyrinogen III  (cytoplasm)
   KEGG R03197; MetaNetX MNXR105140